90062.4 (emmamglass/PATHGENN): D-Glutamine and D-glutamate metabolism
Organism: Leptospira interrogans serovar Icterohaemorrhagiae
4 reactions and 6 genes.
The model file names no subsystems; reactions are grouped by the subsystem or pathway that their identifiers have in BiGG, VMH, KEGG or MetaCyc, so a group may be only a fragment of its pathway.
Identifiers like lil:LA_3051 are KEGG genes, often of other species, which seem to stand in for this genome's matching genes.

1. Glutamate Racemase, EC 5.1.1.3
   L-Glutamate ⇌ D-Glutamate  (cytosol)
   Genes: lil:LA_3051

2. UDP-N-acetylmuramoyl-L-alanine:D-glutamate ligase(ADP-forming), EC 6.3.2.9
   UDP-N-acetylmuramoyl-L-alanine + ATP + D-Glutamate → UDP-N-acetylmuramoyl-L-alanyl-D-glutamate + ADP + Phosphate + H+  (cytosol)
   Genes: lis:LIL_12877

3. UDP-N-acetylmuramate:L-alanine ligase (ADP-forming), EC 6.3.2.8
   UDP-MurNAc + ATP + L-Alanine → UDP-N-acetylmuramoyl-L-alanine + ADP + Phosphate + H+  (cytosol)
   Genes: pel:SAR11G3_00761 or lil:LA_2051

4. D-Glutamine amidohydrolase, EC 3.5.1.2, 3.5.1.35, 3.5.1.38
   D-Glutamine + H2O → NH3 + D-Glutamate  (cytosol)
   Genes: hht:F506_08165 or fmi:F0R74_09270